De Novo Triacylglycerol Biosynthesis TG(16:1(9Z)/18:1(9Z)/20:5(5Z,8Z,11Z,14Z,17Z)) (SMP0085893, PW086912)

Organism: Caenorhabditis elegans
Category: Metabolic

Summary:
A triglyceride (TG, triacylglycerol, TAG, or triacylglyceride) is an ester derived from glycerol and three fatty acids. Triglycerides are the main constituents of body fat in humans and other animals, as well as vegetable fat (Wikipedia). De novo biosynthesis of triglycerides is also known as the phosphatidic acid pathway. All membrane-localized enzymes are coloured dark green in the image. First, dihydroxyacetone phosphate (or glycerone phosphate) from glycolysis is used by the cytoplasmic enzyme glycerol-3-phosphate dehydrogenase [NAD(+)] to synthesize sn-glycerol 3-phosphate. Second, the mitochondrial outer membrane enzyme glycerol-3-phosphate acyltransferase esterifies an acyl-group to the sn-1 position of sn-glycerol 3-phosphate to form 1-acyl-sn-glycerol 3-phosphate (lysophosphatidic acid or LPA). The next three steps are localized to the endoplasmic reticulum membrane. The enzyme 1-acyl-sn-glycerol-3-phosphate acyltransferase converts LPA into phosphatidic acid (1,2-diacyl-sn-glycerol 3-phosphate) by esterifying an acyl-group to the sn-2 position of the glycerol backbone. Next, phosphatidate phosphatase catalyzes the conversion of phosphatidic acid into diacylglycerol. Last, the enzyme diacylglycerol O-acyltransferase synthesizes triacylglycerol from diacylglycerol and a fatty acyl-CoA.

Proteins:
Probable glycerol-3-phosphate dehydrogenase 2 (gpdh-2, P34517); O-acyltransferase (mboa-2, Q9NCE1); LiPIN (Mammalian lipodystrophy associated) homolog (lpin-1, Q9XXT5); Putative 1-acyl-sn-glycerol-3-phosphate acyltransferase acl-1 (acl-1, Q93841); Probable glycerol-3-phosphate acyltransferase, mitochondrial (acl-6, Q22949)

Metabolites:
Coenzyme A; DG(16:1(9Z)/18:1(9Z)/0:0); Dihydroxyacetone phosphate; Eicosapentaenoyl-CoA; Glycerol 3-phosphate; Hydrogen Ion; LPA(16:1(9Z)/0:0); NAD; NADH; Oleoyl-CoA; PA(16:1(9Z)/18:1(9Z)); Palmitoleyl-CoA; Phosphate; TG(16:1(9Z)/18:1(9Z)/20:5(5Z,8Z,11Z,14Z,17Z)); Water

Reactions and transport:
1. NADH + Dihydroxyacetone phosphate + Hydrogen Ion => NAD + Glycerol 3-phosphate; enzyme: Glycerol-3-phosphate dehydrogenase [NAD(+)], cytoplasmic (gpdh-2)
2. Palmitoleyl-CoA + Glycerol 3-phosphate => Coenzyme A + LPA(16:1(9Z)/0:0); enzyme: Probable glycerol-3-phosphate acyltransferase, mitochondrial (acl-6)
3. Transport: LPA(16:1(9Z)/0:0) [Mitochondrial Outer Membrane] => LPA(16:1(9Z)/0:0) [Endoplasmic Reticulum Membrane]
4. LPA(16:1(9Z)/0:0) + Oleoyl-CoA => Coenzyme A + PA(16:1(9Z)/18:1(9Z)); enzyme: Putative 1-acyl-sn-glycerol-3-phosphate acyltransferase acl-1 (acl-1)
5. PA(16:1(9Z)/18:1(9Z)) + Water => DG(16:1(9Z)/18:1(9Z)/0:0) + Phosphate; enzyme: LiPIN (Mammalian lipodystrophy associated) homolog (lpin-1)
6. Eicosapentaenoyl-CoA + DG(16:1(9Z)/18:1(9Z)/0:0) => Coenzyme A + TG(16:1(9Z)/18:1(9Z)/20:5(5Z,8Z,11Z,14Z,17Z)); enzyme: O-acyltransferase (mboa-2)

Linked pathways:
Glycolysis via Dihydroxyacetone phosphate